One subsystem of AGORA2 Staphylococcus aureus M0066, a genome-scale metabolic model of Staphylococcus aureus M0066, version 2.01: 33 reactions and 33 genes.

1. 6-phospho-beta-glucosidase, EC 3.2.1.86
   H2O + Salicin 6-phosphate => 2-(Hydroxymethyl)phenol + D-Glucose 6-phosphate  (cytosol)
   Genes: SWM_RS08050

2. alpha-D-Glucose 6-phosphate ketol-isomerase, EC 5.3.1.9
   D-Glucose 6-phosphate <=> beta-D-glucose 6-phosphate  (cytosol)
   Genes: SWM_RS11350

3. beta-D-Glucose 6-phosphate ketol-isomerase, EC 5.3.1.9
   beta-D-glucose 6-phosphate <=> D-Fructose 6-phosphate  (cytosol)
   Genes: SWM_RS11350

4. Phosphofructokinase, EC 2.7.1.11
   ATP + D-Fructose 6-phosphate => ADP + D-Fructose 1,6-bisphosphate + H+  (cytosol)
   Genes: 1157009.3.2297_22.peg

5. Fructose-Bisphosphate Aldolase, EC 4.1.2.13
   D-Fructose 1,6-bisphosphate <=> Dihydroxyacetone phosphate + Glyceraldehyde 3-phosphate  (cytosol)
   Genes: 1157009.3.2706_5.peg or 1157009.3.438_4.peg

6. Triose-Phosphate Isomerase, EC 5.3.1.1
   Dihydroxyacetone phosphate <=> Glyceraldehyde 3-phosphate  (cytosol)
   Genes: 1157009.3.1284_45.peg

7. Glyceraldehyde-3-Phosphate Dehydrogenase, EC 1.2.1.12, 1.2.1.59
   Glyceraldehyde 3-phosphate + NAD+ + phosphate <=> 3-Phospho-D-glyceroyl phosphate + H+ + NADH  (cytosol)

8. Acylphosphatase, EC 3.6.1.7
   3-Phospho-D-glyceroyl phosphate + H2O => 3-Phospho-D-glycerate + H+ + phosphate  (cytosol)
   Genes: SWM_RS13845

9. Phosphoglycerate Kinase, EC 2.7.2.3
   3-Phospho-D-glycerate + ATP <=> 3-Phospho-D-glyceroyl phosphate + ADP  (cytosol)
   Genes: 1157009.3.1283_30.peg

10. D-Glyceraldehyde-3-phosphate:NADP+ oxidoreductase(phosphorylating), EC 1.2.1.13, 1.2.1.59
   Glyceraldehyde 3-phosphate + NADP+ + phosphate <=> 3-Phospho-D-glyceroyl phosphate + H+ + NADPH  (cytosol)
   Genes: 1157009.3.2286_15.peg or 1157009.3.2518_12.peg

11. Phosphoglycerate Mutase, EC 5.4.2.1, 5.4.2.11, 5.4.2.12
   D-Glycerate 2-phosphate <=> 3-Phospho-D-glycerate  (cytosol)
   Genes: 1157009.3.1285_34.peg or 1157009.3.251_33.peg

12. Fructose-Bisphosphatase, EC 3.1.3.11
   D-Fructose 1,6-bisphosphate + H2O => D-Fructose 6-phosphate + phosphate  (cytosol)
   Genes: 1157009.3.345_9.peg

13. Glucose-6-Phosphate Isomerase, EC 5.3.1.9
   D-Glucose 6-phosphate <=> D-Fructose 6-phosphate  (cytosol)
   Genes: 1157009.3.1444_27.peg

14. Phosphoglucomutase, EC 5.4.2.2, 5.4.2.5, 5.4.2.8
   D-Glucose 1-phosphate <=> D-Glucose 6-phosphate  (cytosol)

15. Salicin 6 phosphate glucohydrolase, EC 3.2.1.86
   H2O + Salicin 6-phosphate => 2-(Hydroxymethyl)phenol + beta-D-glucose 6-phosphate  (cytosol)
   Genes: SWM_RS08050

16. Arbutin 6-phosphate glucohydrolase, EC 3.2.1.86
   Arbutin 6-phosphate + H2O => D-Glucose 6-phosphate + Hydroquinone  (cytosol)
   Genes: SWM_RS08050

17. Arbutin 6-phosphate glucohydrolase, EC 3.2.1.86
   Arbutin 6-phosphate + H2O => beta-D-glucose 6-phosphate + Hydroquinone  (cytosol)
   Genes: SWM_RS08050

18. alcohol dehydrogenase (ethanol), EC 1.1.1.1, 1.1.1.71
   Ethanol + NAD+ <=> Acetaldehyde + H+ + NADH  (cytosol)
   Genes: SWM_RS07470 or SWM_RS09700

19. Aldehyde Dehydrogenase (Acetaldehyde, NAD), EC 1.2.1.3, 1.2.1.5
   Acetaldehyde + H2O + NAD+ => Acetate + 2 H+ + NADH  (cytosol)
   Genes: SWM_RS16785 or SWM_RS17690

20. Acetyl Coenzyme A Synthetase, EC 6.2.1.1
   Acetate + ATP + CoA => Acetyl-CoA + AMP + Diphosphate  (cytosol)
   Genes: SWM_RS15685

21. pyruvate dehydrogenase (dihydrolipoamide) reversible, EC 2.3.1.12
   S-Acetyldihydrolipoamide + CoA <=> Acetyl-CoA + dihydrolipoamide  (cytosol)
   Genes: SWM_RS11995

22. pyruvate dehydrogenase (dihydrolipoamide dehydrogenase), EC 1.8.1.4
   dihydrolipoamide + NAD+ => H+ + lipoamide + NADH  (cytosol)
   Genes: SWM_RS14680 or SWM_RS12000 or SWM_RS09640

23. Thiamin diphosphate carboxylase
   Acetaldehyde + Thiamine diphosphate <=> Hydroxy ethyl Thiamin diphosphate  (cytosol)
   Genes: SWM_RS07665

24. aldehyde dehydrogenase D glyceraldehyde NAD
   D-Glyceraldehyde + H2O + NAD+ => D-glycerate + 2 H+ + NADH  (cytosol)
   Genes: SWM_RS16785 or SWM_RS17690

25. 6-phospho-beta-glucosidase, EC 3.2.1.86
   6-Phospho-beta-D-glucosyl-(1,4)-D-glucose + H2O => D-Glucose 6-phosphate + D-glucose  (cytosol)
   Genes: SWM_RS08050

26. aldose 1-epimerase (glucose), reversible, EC 5.1.3.3
   beta D-glucose <=> D-glucose  (cytosol)
   Genes: SWM_RS04960

27. Hexokinase (D-Glucose:ATP), EC 2.7.1.1, 2.7.1.2
   ATP + D-glucose => ADP + D-Glucose 6-phosphate + H+  (cytosol)
   Genes: SWM_RS14820

28. Enolase, EC 4.2.1.11
   D-Glycerate 2-phosphate <=> H2O + Phosphoenolpyruvate  (cytosol)
   Genes: 1157009.3.1286_3.peg

29. Pyruvate Kinase, EC 2.7.1.40
   ADP + H+ + Phosphoenolpyruvate => ATP + Pyruvate  (cytosol)
   Genes: 1157009.3.2296_36.peg

30. L-Lactate Dehydrogenase, EC 1.1.1.27
   L-lactate + NAD+ <=> H+ + NADH + Pyruvate  (cytosol)
   Genes: SWM_RS07925 or SWM_RS06260

31. fructose-1-phosphate kinase, EC 2.7.1.56
   ATP + D-Fructose 1-phosphate => ADP + D-Fructose 1,6-bisphosphate + H+  (cytosol)
   Genes: SWM_RS10165 and SWM_RS04270

32. ATPD-glucose 6-phosphotransferase, EC 2.7.1.1
   ATP + beta D-glucose => ADP + beta-D-glucose 6-phosphate + H+  (cytosol)
   Genes: SWM_RS14820

33. Phosphofructokinase, EC 2.7.1.11
   ATP + D-Tagatose 6-phosphate => ADP + H+ + D-Tagatose 1,6-biphosphate  (cytosol)
   Genes: (SWM_RS04270 and SWM_RS10165) or SWM_RS15515

Genes: SWM_RS08050, SWM_RS15685, SWM_RS13845, SWM_RS07470, SWM_RS09700, SWM_RS16785, SWM_RS17690, 1157009.3.1286_3.peg, 1157009.3.2706_5.peg, 1157009.3.438_4.peg, 1157009.3.345_9.peg, SWM_RS10165, SWM_RS04270, SWM_RS11350, SWM_RS04960, 1157009.3.2286_15.peg, 1157009.3.2518_12.peg, SWM_RS14820, SWM_RS07925, SWM_RS06260, SWM_RS11995, SWM_RS14680, SWM_RS12000, SWM_RS09640, 1157009.3.2297_22.peg, SWM_RS15515, 1157009.3.1444_27.peg, 1157009.3.1283_30.peg, 1157009.3.1285_34.peg, 1157009.3.251_33.peg, 1157009.3.2296_36.peg, SWM_RS07665, 1157009.3.1284_45.peg

Subsystem: Glycolysis/gluconeogenesis